Lipoate Biosynthesis and Incorporation I (SMP0314046, PW319707)

Organism: Bacteroides cellulosilyticus DSM 14838
Category: Metabolite Pathway / Metabolic
Propagated by homology from SMP0002119

Summary:
Lipoate is an essential cofactor for key enzymes of oxidative metabolism. Mechanism of lipoate biosynthesis is similar to biotin biosynthesis. Octanoyltransferase facilitates the tranfer of octanoate moiety from octanoate-ACP to particular lysyl residues in lipoate-dependent enzymes. This process regenerates the acyl-carrier in the process, and create an octanylated domains in lipoate-dependent enzymes. Lipoyl synthase combines with S-adenosyl-L-methionine to generate an active lipoylated domain by converting the octanoyl side chain to an active lipoyl. Lipoyl synthase also split S-Adenosyl methionine (AdoMet) into 5'-deoxyadenosyl radical (later becomes 5'-deoxyadenosine by abstracting a hydrogen from a C-H bond) and L-methionine. L-methionine will undergo S-Adenosyl-L-Methionine Biosynthesis.